Fusarium_graminearum_carvefungi (JorgeAEP/JorgeEspejel_MasterThesis): Arginine and proline metabolism
Organism: Fusarium graminearum
9 reactions and 8 genes.
The model file names no subsystems; reactions are grouped by the subsystem or pathway that their identifiers have in BiGG, VMH, KEGG or MetaCyc, so a group may be only a fragment of its pathway.

1. spermidine:oxygen oxidoreductase (spermidine-forming) (1.5.3.16|1.5.3.17) (UF00785_C)
   H2O + dioxygen + spermine(4+) => 3-aminopropanal + hydrogen peroxide + spermidine(3+) + H+  (cytosol)
   Genes: FGSG_03761

2. spermidine:(acceptor) oxidoreductase (1.5.3.14) (UF00784_C)
   H2O + dioxygen + spermidine(3+) => trimethylenediaminium(2+) + 4-ammoniobutanal + hydrogen peroxide  (cytosol)
   Genes: FGSG_03761

3. urea-1-carboxylate amidohydrolase (3.5.1.54) (UF01776_C), EC 6.3.4.6
   urea-1-carboxylate + H2O + 3 H+ => 2 CO2 + 2 ammonium  (cytosol)
   Genes: FGSG_10913

4. L-Arginine amidinohydrolase (3.5.3.1) (UF01788_C)
   L-argininium + H2O => L-ornithinium(1+) + Urea  (cytosol)
   Genes: XP_011325405.1 or FGSG_11721

5. L-ornithine carboxy-lyase (putrescine-forming) (4.1.1.17) (UF01883_C)
   H+ + L-ornithinium(1+) => CO2 + putrescine  (cytosol)
   Genes: XP_011324512.1

6. N-acetyl-L-glutamate-5-semialdehyde:NADP+ 5-oxidoreductase (phosphrylating) (1.2.1.38) (UF00501_M)
   N-acetyl-L-glutamyl 5-phosphate + 2 H+ + NADPH(4-) => N-acetyl-L-glutamate 5-semialdehyde + NADP(3-) + phosphate  (mitochondrion)
   Genes: FGSG_08426

7. N2-Acetyl-L-ornithine:2-oxoglutarate aminotransferase (2.6.1.11) (UF01200_M)
   N-acetyl-L-glutamate 5-semialdehyde + L-glutamate => N(2)-acetyl-L-ornithine zwitterion + 2-oxoglutarate + H+  (mitochondrion)
   Genes: XP_011317386.1

8. N2-Acetyl-L-ornithine:L-glutamate N-acetyltransferase (2.3.1.35) (UF00991_M)
   N(2)-acetyl-L-ornithine zwitterion + L-glutamate => N-acetyl-L-glutamate(2-) + L-ornithinium(1+)  (mitochondrion)
   Genes: FGSG_06094

9. ATP:N-acetyl-L-glutamate 5-phosphotransferase (2.7.2.8) (UF01407_M)
   N-acetyl-L-glutamate(2-) + ATP(4-) => N-acetyl-L-glutamyl 5-phosphate + ADP(3-)  (mitochondrion)
   Genes: FGSG_08426

Genes: FGSG_08426, FGSG_03761, FGSG_06094, XP_011317386.1, FGSG_10913, XP_011325405.1, FGSG_11721, XP_011324512.1